One subsystem of EL (cumbof/muODE), a genome-scale metabolic model of an organism or community that the file does not name: 19 reactions and 3 genes.

1. ATP phosphohydrolase (protein-secreting), EC 7.1.2.2
   H2O + ATP -> H+ + ADP + Phosphate  (cytosol)
   Genes: CP001726_1_1042
   KEGG R00086; MetaNetX MNXR96131

2. ATP:2'-deoxy-5-hydroxymethylcytidine-5'-diphosphate phosphotransferase, EC 2.7.4.6
   ATP + 2'-Deoxy-5-hydroxymethylcytidine-5'-diphosphate <-> ADP + 2'-Deoxy-5-hydroxymethylcytidine-5'-triphosphate  (cytosol)
   KEGG R00139; MetaNetX MNXR106405

3. ATP:UDP phosphotransferase, EC 2.7.4.6
   ATP + UDP <-> ADP + UTP  (cytosol)
   KEGG R00156; MetaNetX MNXR101935

4. ATP:GDP phosphotransferase, EC 2.7.4.6
   ATP + GDP <-> ADP + GTP  (cytosol)
   KEGG R00330; MetaNetX MNXR96119

5. ATP:nucleoside-diphosphate phosphotransferase, EC 2.7.4.6
   ATP + NDP <-> ADP + NTP  (cytosol)
   KEGG R00331; MetaNetX MNXR106478

6. ATP:CDP phosphotransferase, EC 2.7.4.6
   ATP + CDP <-> ADP + CTP  (cytosol)
   KEGG R00570; MetaNetX MNXR101936

7. ATP:IDP phosphotransferase, EC 2.7.4.6
   ATP + IDP <-> ADP + ITP  (cytosol)
   KEGG R00722; MetaNetX MNXR101941

8. ATP:dTDP phosphotransferase, EC 2.7.4.6
   ATP + dTDP <-> ADP + TTP  (cytosol)
   KEGG R02093; MetaNetX MNXR101937

9. ATP:dIDP phosphotransferase, EC 2.7.4.6
   ATP + dIDP <-> ADP + dITP  (cytosol)
   KEGG R03530; MetaNetX MNXR101934

10. ATP:deoxynucleoside-phosphate phosphotransferase, EC 2.7.4.25, 2.7.4.14, 2.7.4.13
   ATP + Deoxynucleoside phosphate <-> ADP + Deoxynucleoside diphosphate  (cytosol)

11. ATP:dADP phosphotransferase, EC 2.7.4.6
   ATP + dADP <-> ADP + dATP  (cytosol)
   KEGG R01137; MetaNetX MNXR101940

12. ATP:dGDP phosphotransferase, EC 2.7.4.6
   ATP + dGDP <-> ADP + dGTP  (cytosol)
   KEGG R01857; MetaNetX MNXR96118

13. ATP:dCDP phosphotransferase, EC 2.7.4.6
   ATP + dCDP <-> ADP + dCTP  (cytosol)
   KEGG R02326; MetaNetX MNXR101939

14. ATP:dUDP phosphotransferase, EC 2.7.4.6
   ATP + dUDP <-> ADP + dUTP  (cytosol)
   KEGG R02331; MetaNetX MNXR101938

15. 2'-Deoxyadenosine 5'-diphosphate:oxidized-thioredoxin 2'-oxidoreductase, EC 1.17.4.1
   ADP + trdrd -> H2O + dADP + trdox  (cytosol)
   Genes: CP001726_1_2284 and CP001726_1_2285
   KEGG R02017; MetaNetX MNXR104060

16. 2'-Deoxyribonucleoside diphosphate:oxidized-thioredoxin 2'-oxidoreductase, EC 1.17.4.1
   H2O + trdox + 2'-Deoxyribonucleoside diphosphate <-> trdrd + Ribonucleoside diphosphate  (cytosol)
   Genes: CP001726_1_2284 and CP001726_1_2285
   KEGG R04294; MetaNetX MNXR108790

17. 2'-Deoxyguanosine 5'-diphosphate:oxidized-thioredoxin 2'-oxidoreductase, EC 1.17.4.1
   GDP + trdrd -> H2O + dGDP + trdox  (cytosol)
   Genes: CP001726_1_2284 and CP001726_1_2285
   KEGG R02019; MetaNetX MNXR104062

18. 2'-Deoxyuridine 5'-diphosphate:oxidized-thioredoxin 2'-oxidoreductase, EC 1.17.4.1
   UDP + trdrd -> H2O + dUDP + trdox  (cytosol)
   Genes: CP001726_1_2284 and CP001726_1_2285
   KEGG R02018; MetaNetX MNXR104066

19. 2'-Deoxycytidine diphosphate:oxidized-thioredoxin 2'-oxidoreductase, EC 1.17.4.1
   CDP + trdrd -> H2O + dCDP + trdox  (cytosol)
   Genes: CP001726_1_2284 and CP001726_1_2285
   KEGG R02024; MetaNetX MNXR104064

Genes: CP001726_1_1042, CP001726_1_2284, CP001726_1_2285

Subsystem: pyrimidine deoxyribonucleotides de novo biosynthesis I